Pathway: Thiamine metabolism - Helicobacter pylori G27
KEGG pathway hpg00730
Organism: Helicobacter pylori G27 (Prokaryotes > Bacteria > Campylobacterota > Helicobacter)
The steps and any description are KEGG's general ones. This genome's genes are matched to them by orthology.
Class: Metabolism > Metabolism of cofactors and vitamins

## Thiamine salvage pathway, HMP/HET => TMP (module M00899, complete in this genome)
(1) 5-(2-Hydroxyethyl)-4-methylthiazole => 4-Methyl-5-(2-phosphooxyethyl)thiazole. ATP + 5-(2-Hydroxyethyl)-4-methylthiazole <=> ADP + 4-Methyl-5-(2-phosphooxyethyl)thiazole (R04448, EC 2.7.1.50). Catalysed by hydroxyethylthiazole kinase: HPG27_803.
(2) New starting compound: 4-Amino-5-hydroxymethyl-2-methylpyrimidine => 4-Amino-2-methyl-5-(phosphooxymethyl)pyrimidine. ATP + 4-Amino-5-hydroxymethyl-2-methylpyrimidine <=> ADP + 4-Amino-2-methyl-5-(phosphooxymethyl)pyrimidine (R03471, EC 2.7.1.49). Catalysed by hydroxymethylpyrimidine/phosphomethylpyrimidine kinase: HPG27_802.
(3) 4-Amino-2-methyl-5-(phosphooxymethyl)pyrimidine => 4-Amino-5-hydroxymethyl-2-methylpyrimidine diphosphate. ATP + 4-Amino-2-methyl-5-(phosphooxymethyl)pyrimidine <=> ADP + 4-Amino-5-hydroxymethyl-2-methylpyrimidine diphosphate (R04509, EC 2.7.4.7). Catalysed by hydroxymethylpyrimidine/phosphomethylpyrimidine kinase: HPG27_802.
(4) 4-Amino-5-hydroxymethyl-2-methylpyrimidine diphosphate + 4-Methyl-5-(2-phosphooxyethyl)thiazole => Thiamin monophosphate. 4-Amino-5-hydroxymethyl-2-methylpyrimidine diphosphate + 4-Methyl-5-(2-phosphooxyethyl)thiazole <=> Diphosphate + Thiamin monophosphate (R03223, EC 2.5.1.3). Catalysed by thiamine-phosphate pyrophosphorylase: HPG27_801.

## Further reactions
- 4-Amino-5-hydroxymethyl-2-methylpyrimidine diphosphate + 2-(2-Carboxy-4-methylthiazol-5-yl)ethyl phosphate => Thiamin monophosphate. 4-Amino-5-hydroxymethyl-2-methylpyrimidine diphosphate + 2-(2-Carboxy-4-methylthiazol-5-yl)ethyl phosphate <=> Thiamin monophosphate + Diphosphate + CO2 (R10712, EC 2.5.1.3). Catalysed by thiamine-phosphate pyrophosphorylase: HPG27_801.
- Thiamine => Thiamin diphosphate. ATP + Thiamine <=> AMP + Thiamin diphosphate (R00619, EC 2.7.6.2). Catalysed by thiamine pyrophosphokinase: HPG27_1241.
- Thiamin diphosphate => Thiamin triphosphate. Thiamin diphosphate + ADP <=> Thiamin triphosphate + AMP (R11319, EC 2.7.4.3). Catalysed by adenylate kinase: HPG27_578.
- Thiamine => 4-Amino-5-hydroxymethyl-2-methylpyrimidine + 5-(2-Hydroxyethyl)-4-methylthiazole. Thiamine + H2O <=> 4-Amino-5-hydroxymethyl-2-methylpyrimidine + 5-(2-Hydroxyethyl)-4-methylthiazole + H+ (R02133, EC 3.5.99.2). Catalysed by thiaminase (transcriptional activator TenA): HPG27_1239.
- 4-Amino-5-aminomethyl-2-methylpyrimidine => 4-Amino-5-hydroxymethyl-2-methylpyrimidine. 4-Amino-5-aminomethyl-2-methylpyrimidine + H2O <=> 4-Amino-5-hydroxymethyl-2-methylpyrimidine + Ammonia (R09993, EC 3.5.99.2). Catalysed by thiaminase (transcriptional activator TenA): HPG27_1239.
- D-Glyceraldehyde 3-phosphate + Pyruvate => 1-Deoxy-D-xylulose 5-phosphate. Pyruvate + D-Glyceraldehyde 3-phosphate <=> 1-Deoxy-D-xylulose 5-phosphate + CO2 (R05636, EC 2.2.1.7). Catalysed by 1-deoxy-D-xylulose-5-phosphate synthase: HPG27_331.
- [Enzyme]-cysteine + L-Cysteine => [Enzyme]-S-sulfanylcysteine. [Enzyme]-cysteine + L-Cysteine <=> [Enzyme]-S-sulfanylcysteine + L-Alanine (R07460, EC 2.8.1.7). Catalysed by cysteine desulfurase: HPG27_201.

## Modules complete in this genome
- Thiamine salvage pathway, HMP/HET => TMP (M00899)
